AGORA2 Escherichia coli B171: Transport, periplasmatic (part 1 of 6)
Organism: Escherichia coli B171
1131 reactions.

1. 1,5-Diaminopentane diffusion extracellular to periplasm (15DAPtex)
   1,5-Diaminopentane [extracellular space] <=> 1,5-Diaminopentane [periplasm]

2. Lysine/Cadaverine antiporter, periplasmatic (CADVtpp)
   1,5-Diaminopentane [cytosol] + H+ [periplasm] + L-lysine [periplasm] <=> 1,5-Diaminopentane [periplasm] + H+ [cytosol] + L-lysine [cytosol]

3. L-lysine reversible transport via proton symport, periplasmatic (LYSt2rpp)
   H+ [periplasm] + L-lysine [periplasm] <=> H+ [cytosol] + L-lysine [cytosol]

4. L-lysine transport out via proton antiport (cytoplasm to extracellular), periplasmatic (LYSt3pp)
   H+ [periplasm] + L-lysine [cytosol] => H+ [cytosol] + L-lysine [periplasm]

5. L-lysine diffusion extracellular to periplasm (LYS_Ltex)
   L-lysine [extracellular space] <=> L-lysine [periplasm]

6. L-lysine transport via ABC system, periplasmatic (LYSabcpp), EC 3.6.3.21
   ATP [cytosol] + H2O [cytosol] + L-lysine [periplasm] => ADP [cytosol] + H+ [cytosol] + L-lysine [cytosol] + phosphate [cytosol]

7. 1,5-Diaminopentane (cadaverine) export, periplasmatic (15DAPtpp)
   1,5-Diaminopentane [cytosol] => 1,5-Diaminopentane [periplasm]

8. 1-hydroxy S-ibuprofen-glucuronide diffusion extracellular to periplasm (1HIBUPGLU_Stex)
   1-hydroxy S-ibuprofen-glucuronide [extracellular space] <=> 1-hydroxy S-ibuprofen-glucuronide [periplasm]

9. Glucuronate transport in via proton symport (in),1-hydroxy S-ibuprofen-glucuronide, periplasmatic (1HIBUPGLU_St2pp)
   1-hydroxy S-ibuprofen-glucuronide [periplasm] + H+ [periplasm] => 1-hydroxy S-ibuprofen-glucuronide [cytosol] + H+ [cytosol]

10. beta-glucuronidase reaction product export,1-hydroxy S-ibuprofen, periplasmatic (1HIBUP_Stepp)
   1-hydroxy S-ibuprofen [cytosol] => 1-hydroxy S-ibuprofen [periplasm]

11. 1-hydroxy S-ibuprofen diffusion extracellular to periplasm (1HIBUP_Stex)
   1-hydroxy S-ibuprofen [extracellular space] <=> 1-hydroxy S-ibuprofen [periplasm]

12. 1-OH-midazolam-glucuronide diffusion extracellular to periplasm (1HMDGLUCtex)
   1-OH-midazolam-glucuronide [extracellular space] <=> 1-OH-midazolam-glucuronide [periplasm]

13. Glucuronate transport in via proton symport 1-OH-midazolam-glucuronide, periplasmatic (1HMDGLUCt2pp)
   1-OH-midazolam-glucuronide [periplasm] + H+ [periplasm] => 1-OH-midazolam-glucuronide [cytosol] + H+ [cytosol]

14. beta-glucuronidase reaction product export 1-OH-midazolam, periplasmatic (1OHMDZtepp)
   1-OH-midazolam [cytosol] => 1-OH-midazolam [periplasm]

15. 1-OH-midazolam diffusion extracellular to periplasm (1OHMDZtex)
   1-OH-midazolam [extracellular space] <=> 1-OH-midazolam [periplasm]

16. meso-2,6-Diaminoheptanedioate diffusion extracellular to periplasm (26DAP_Mtex)
   meso-2,6-Diaminoheptanedioate [extracellular space] <=> meso-2,6-Diaminoheptanedioate [periplasm]

17. meso-2,6-Diaminoheptanedioate transport via proton symport, reversible, periplasmatic (26DAPt2rpp)
   meso-2,6-Diaminoheptanedioate [periplasm] + H+ [periplasm] <=> meso-2,6-Diaminoheptanedioate [cytosol] + H+ [cytosol]

18. 2-Dehydro-3-deoxy-D-gluconate diffusion extracellular to periplasm (2DDGLCNtex)
   2-Dehydro-3-deoxy-D-gluconate [extracellular space] <=> 2-Dehydro-3-deoxy-D-gluconate [periplasm]

19. 2-dehydro-3-deoxy-D-gluconate transport via proton symport, reversible, periplasmatic (DDGLCNt2rpp)
   2-Dehydro-3-deoxy-D-gluconate [periplasm] + H+ [periplasm] <=> 2-Dehydro-3-deoxy-D-gluconate [cytosol] + H+ [cytosol]

20. 2-hydroxy-atorvastatin-acyl-glucuronide diffusion extracellular to periplasm (2HATVACIDGLUCtex)
   2-hydroxy-atorvastatin-acyl-glucuronide [extracellular space] <=> 2-hydroxy-atorvastatin-acyl-glucuronide [periplasm]

21. Glucuronate transport in via proton symport 2-hydroxy-atorvastatin-acyl-glucuronide, periplasmatic (2HATVACIDGLUCt2pp)
   2-hydroxy-atorvastatin-acyl-glucuronide [periplasm] + H+ [periplasm] => 2-hydroxy-atorvastatin-acyl-glucuronide [cytosol] + H+ [cytosol]

22. beta-glucuronidase reaction product export 2-hydroxy-atorvastatin-acid / ortho-hydroxy-atorvastatin acid, periplasmatic (2HATVACIDtepp)
   2-hydroxy-atorvastatin-acid / ortho-hydroxy-atorvastatin acid [cytosol] => 2-hydroxy-atorvastatin-acid / ortho-hydroxy-atorvastatin acid [periplasm]

23. 2-hydroxy-atorvastatin-acid / ortho-hydroxy-atorvastatin acid diffusion extracellular to periplasm (2HATVACIDtex)
   2-hydroxy-atorvastatin-acid / ortho-hydroxy-atorvastatin acid [extracellular space] <=> 2-hydroxy-atorvastatin-acid / ortho-hydroxy-atorvastatin acid [periplasm]

24. 2-hydroxy-atorvastatin-lactone-glucuronide diffusion extracellular to periplasm (2HATVLACGLUCtex)
   2-hydroxy-atorvastatin-lactone-glucuronide [extracellular space] <=> 2-hydroxy-atorvastatin-lactone-glucuronide [periplasm]

25. Glucuronate transport in via proton symport 2-hydroxy-atorvastatin-lactone-glucuronide, periplasmatic (2HATVLACGLUCt2pp)
   2-hydroxy-atorvastatin-lactone-glucuronide [periplasm] + H+ [periplasm] => 2-hydroxy-atorvastatin-lactone-glucuronide [cytosol] + H+ [cytosol]

26. beta-glucuronidase reaction product export 2-hydroxy-atorvastatin-lactone / ortho-hydroxy-atorvastatin lactone, periplasmatic (2HATVLACtepp)
   2-hydroxy-atorvastatin-lactone / ortho-hydroxy-atorvastatin lactone [cytosol] => 2-hydroxy-atorvastatin-lactone / ortho-hydroxy-atorvastatin lactone [periplasm]

27. 2-hydroxy-atorvastatin-lactone / ortho-hydroxy-atorvastatin lactone diffusion extracellular to periplasm (2HATVLACtex)
   2-hydroxy-atorvastatin-lactone / ortho-hydroxy-atorvastatin lactone [extracellular space] <=> 2-hydroxy-atorvastatin-lactone / ortho-hydroxy-atorvastatin lactone [periplasm]

28. 2-hydroxy S-ibuprofen-glucuronide diffusion extracellular to periplasm (2HIBUPGLU_Stex)
   2-hydroxy S-ibuprofen-glucuronide [extracellular space] <=> 2-hydroxy S-ibuprofen-glucuronide [periplasm]

29. Glucuronate transport in via proton symport (in),2-hydroxy S-ibuprofen-glucuronide, periplasmatic (2HIBUPGLU_St2pp)
   2-hydroxy S-ibuprofen-glucuronide [periplasm] + H+ [periplasm] => 2-hydroxy S-ibuprofen-glucuronide [cytosol] + H+ [cytosol]

30. beta-glucuronidase reaction product export,2-hydroxy-S-ibuprofen, periplasmatic (2HIBUP_Stepp)
   2-hydroxy-S-ibuprofen [cytosol] => 2-hydroxy-S-ibuprofen [periplasm]

31. 2-hydroxy-S-ibuprofen diffusion extracellular to periplasm (2HIBUP_Stex)
   2-hydroxy-S-ibuprofen [extracellular space] <=> 2-hydroxy-S-ibuprofen [periplasm]

32. 2-Hydroxyphenylacetate diffusion extracellular to periplasm (2HYOXPLACtex)
   2-Hydroxyphenylacetate [extracellular space] <=> 2-Hydroxyphenylacetate [periplasm]

33. 2-Hydroxyphenylacetate transport in via proton symport reversible, periplasmatic (2HYOXPLACt2rpp)
   2-Hydroxyphenylacetate [periplasm] + H+ [periplasm] <=> 2-Hydroxyphenylacetate [cytosol] + H+ [cytosol]

34. 2-Oxobutanoate diffusion extracellular to periplasm (2OBUTtex)
   2-Oxobutanoate [extracellular space] <=> 2-Oxobutanoate [periplasm]

35. 2-Oxobutanoate transport via proton symport, reversible, periplasmatic (2OBUTt2rpp)
   2-Oxobutanoate [periplasm] + H+ [periplasm] <=> 2-Oxobutanoate [cytosol] + H+ [cytosol]

36. 2-Hydroxy Carbamazepine Glucuronide diffusion extracellular to periplasm (2OH_CBZ_GLCtex)
   2-Hydroxy Carbamazepine Glucuronide [extracellular space] <=> 2-Hydroxy Carbamazepine Glucuronide [periplasm]

37. Glucuronate transport in via proton symport 2-Hydroxy Carbamazepine Glucuronide, periplasmatic (2OH_CBZ_GLCt2pp)
   2-Hydroxy Carbamazepine Glucuronide [periplasm] + H+ [periplasm] => 2-Hydroxy Carbamazepine Glucuronide [cytosol] + H+ [cytosol]

38. beta-glucuronidase reaction product export 2-Hydroxycarbamazepine, periplasmatic (2OH_CBZtepp)
   2-Hydroxycarbamazepine [cytosol] => 2-Hydroxycarbamazepine [periplasm]

39. 2-Hydroxycarbamazepine diffusion extracellular to periplasm (2OH_CBZtex)
   2-Hydroxycarbamazepine [extracellular space] <=> 2-Hydroxycarbamazepine [periplasm]

40. 2-Hydroxymetronidazole Glucuronide diffusion extracellular to periplasm (2OH_MTZ_GLCtex)
   2-Hydroxymetronidazole Glucuronide [extracellular space] <=> 2-Hydroxymetronidazole Glucuronide [periplasm]

41. Glucuronate transport in via proton symport 2-Hydroxymetronidazole Glucuronide, periplasmatic (2OH_MTZ_GLCt2pp)
   2-Hydroxymetronidazole Glucuronide [periplasm] + H+ [periplasm] => 2-Hydroxymetronidazole Glucuronide [cytosol] + H+ [cytosol]

42. beta-glucuronidase reaction product export 2-Hydroxymetronidazole, periplasmatic (2OH_MTZtepp)
   2-Hydroxymetronidazole [cytosol] => 2-Hydroxymetronidazole [periplasm]

43. 2-Hydroxymetronidazole diffusion extracellular to periplasm (2OH_MTZtex)
   2-Hydroxymetronidazole [extracellular space] <=> 2-Hydroxymetronidazole [periplasm]

44. 3-hydroxy S-ibuprofen-glucuronide diffusion extracellular to periplasm (3HIBUPGLU_Stex)
   3-hydroxy S-ibuprofen-glucuronide [extracellular space] <=> 3-hydroxy S-ibuprofen-glucuronide [periplasm]

45. Glucuronate transport in via proton symport (in),3-hydroxy S-ibuprofen-glucuronide, periplasmatic (3HIBUPGLU_St2pp)
   3-hydroxy S-ibuprofen-glucuronide [periplasm] + H+ [periplasm] => 3-hydroxy S-ibuprofen-glucuronide [cytosol] + H+ [cytosol]

46. beta-glucuronidase reaction product export,3-hydroxy S-ibuprofen, periplasmatic (3HIBUP_Stepp)
   3-hydroxy S-ibuprofen [cytosol] => 3-hydroxy S-ibuprofen [periplasm]

47. 3-hydroxy S-ibuprofen diffusion extracellular to periplasm (3HIBUP_Stex)
   3-hydroxy S-ibuprofen [extracellular space] <=> 3-hydroxy S-ibuprofen [periplasm]

48. beta-glucuronidase reaction product export 3-methoxy-acetaminophen, periplasmatic (3MEACMPtepp)
   3-methoxy-acetaminophen [cytosol] => 3-methoxy-acetaminophen [periplasm]

49. 3-methoxy-acetaminophen diffusion extracellular to periplasm (3MEACMPtex)
   3-methoxy-acetaminophen [extracellular space] <=> 3-methoxy-acetaminophen [periplasm]

50. 3-Hydroxy Carbamazepine Glucuronide diffusion extracellular to periplasm (3OH_CBZ_GLCtex)
   3-Hydroxy Carbamazepine Glucuronide [extracellular space] <=> 3-Hydroxy Carbamazepine Glucuronide [periplasm]

51. Glucuronate transport in via proton symport 3-Hydroxy Carbamazepine Glucuronide, periplasmatic (3OH_CBZ_GLCt2pp)
   3-Hydroxy Carbamazepine Glucuronide [periplasm] + H+ [periplasm] => 3-Hydroxy Carbamazepine Glucuronide [cytosol] + H+ [cytosol]

52. beta-glucuronidase reaction product export 3-Hydroxycarbamazepine, periplasmatic (3OH_CBZtepp)
   3-Hydroxycarbamazepine [cytosol] => 3-Hydroxycarbamazepine [periplasm]

53. 3-Hydroxycarbamazepine diffusion extracellular to periplasm (3OH_CBZtex)
   3-Hydroxycarbamazepine [extracellular space] <=> 3-Hydroxycarbamazepine [periplasm]

54. 3-Hydroxydesloratadine Glucuronide diffusion extracellular to periplasm (3OH_DLOR_GLCtex)
   3-Hydroxydesloratadine Glucuronide [extracellular space] <=> 3-Hydroxydesloratadine Glucuronide [periplasm]

55. Glucuronate transport in via proton symport 3-Hydroxydesloratadine Glucuronide, periplasmatic (3OH_DLOR_GLCt2pp)
   3-Hydroxydesloratadine Glucuronide [periplasm] + H+ [periplasm] => 3-Hydroxydesloratadine Glucuronide [cytosol] + H+ [cytosol]

56. beta-glucuronidase reaction product export 3-Hydroxydesloratadine, periplasmatic (3OH_DLORtepp)
   3-Hydroxydesloratadine [cytosol] => 3-Hydroxydesloratadine [periplasm]

57. 3-Hydroxydesloratadine diffusion extracellular to periplasm (3OH_DLORtex)
   3-Hydroxydesloratadine [extracellular space] <=> 3-Hydroxydesloratadine [periplasm]

58. 3-Hydroxy N-Desethylamiodarone Glucuronide (3-Hydroxy_MDEA_Glc) (M15) diffusion extracellular to periplasm (3OH_MDEA_GLCtex)
   3-Hydroxy N-Desethylamiodarone Glucuronide (3-Hydroxy_MDEA_Glc) (M15) [extracellular space] <=> 3-Hydroxy N-Desethylamiodarone Glucuronide (3-Hydroxy_MDEA_Glc) (M15) [periplasm]

59. Glucuronate transport in via proton symport 3-Hydroxy N-Desethylamiodarone Glucuronide (3-Hydroxy_MDEA_Glc) (M15), periplasmatic (3OH_MDEA_GLCt2pp)
   3-Hydroxy N-Desethylamiodarone Glucuronide (3-Hydroxy_MDEA_Glc) (M15) [periplasm] + H+ [periplasm] => 3-Hydroxy N-Desethylamiodarone Glucuronide (3-Hydroxy_MDEA_Glc) (M15) [cytosol] + H+ [cytosol]

60. beta-glucuronidase reaction product export 3-Hydroxy N-Desethylamiodarone (3-Hydroxy_MDEA) (M8), periplasmatic (3OH_MDEAtepp)
   3-Hydroxy N-Desethylamiodarone (3-Hydroxy_MDEA) (M8) [cytosol] => 3-Hydroxy N-Desethylamiodarone (3-Hydroxy_MDEA) (M8) [periplasm]

61. 3-Hydroxy N-Desethylamiodarone (3-Hydroxy_MDEA) (M8) diffusion extracellular to periplasm (3OH_MDEAtex)
   3-Hydroxy N-Desethylamiodarone (3-Hydroxy_MDEA) (M8) [extracellular space] <=> 3-Hydroxy N-Desethylamiodarone (3-Hydroxy_MDEA) (M8) [periplasm]

62. 3-Hydroxymorphinan O-Glucuronide diffusion extracellular to periplasm (3OH_MXN_GLCtex)
   3-Hydroxymorphinan O-Glucuronide [extracellular space] <=> 3-Hydroxymorphinan O-Glucuronide [periplasm]

63. Glucuronate transport in via proton symport 3-Hydroxymorphinan O-Glucuronide, periplasmatic (3OH_MXN_GLCt2pp)
   3-Hydroxymorphinan O-Glucuronide [periplasm] + H+ [periplasm] => 3-Hydroxymorphinan O-Glucuronide [cytosol] + H+ [cytosol]

64. beta-glucuronidase reaction product export 3-Hydroxymorphinan, periplasmatic (3OH_MXNtepp)
   3-Hydroxymorphinan [cytosol] => 3-Hydroxymorphinan [periplasm]

65. 3-Hydroxymorphinan diffusion extracellular to periplasm (3OH_MXNtex)
   3-Hydroxymorphinan [extracellular space] <=> 3-Hydroxymorphinan [periplasm]

66. 4-Aminobutanoate diffusion extracellular to periplasm (4ABUTtex)
   4-Aminobutanoate [extracellular space] <=> 4-Aminobutanoate [periplasm]

67. 4-aminobutyrate reversible transport in via proton symport, irreversible, periplasmatic (ABUTt2pp)
   4-Aminobutanoate [periplasm] + H+ [periplasm] => 4-Aminobutanoate [cytosol] + H+ [cytosol]

68. 4-aminobutyrate/glutamate antiport, periplasmatic (GLUABUTt7pp)
   4-Aminobutanoate [cytosol] + L-glutamate [periplasm] <=> 4-Aminobutanoate [periplasm] + L-glutamate [cytosol]

69. 4-Aminobenzoate diffusion extracellular to periplasm (4ABZtex)
   4-Aminobenzoate [extracellular space] <=> 4-Aminobenzoate [periplasm]

70. 4-aminobenzoic acid transport via proton symport, periplasmatic (4ABZt2pp)
   4-Aminobenzoate [periplasm] + H+ [periplasm] => 4-Aminobenzoate [cytosol] + H+ [cytosol]

71. 4-Dehydroxytempol 1-O-Glucuronide diffusion extracellular to periplasm (4DH_TPNO_1GLCtex)
   4-Dehydroxytempol 1-O-Glucuronide [extracellular space] <=> 4-Dehydroxytempol 1-O-Glucuronide [periplasm]

72. Glucuronate transport in via proton symport 4-Dehydroxytempol 1-O-Glucuronide, periplasmatic (4DH_TPNO_1GLCt2pp)
   4-Dehydroxytempol 1-O-Glucuronide [periplasm] + H+ [periplasm] => 4-Dehydroxytempol 1-O-Glucuronide [cytosol] + H+ [cytosol]

73. beta-glucuronidase reaction product export 4-Dehydroxytempol, periplasmatic (4DH_TPNOtepp)
   4-Dehydroxytempol [cytosol] => 4-Dehydroxytempol [periplasm]

74. 4-Dehydroxytempol diffusion extracellular to periplasm (4DH_TPNOtex)
   4-Dehydroxytempol [extracellular space] <=> 4-Dehydroxytempol [periplasm]

75. 4-OH-midazolam-glucuronide diffusion extracellular to periplasm (4HMDGLUCtex)
   4-OH-midazolam-glucuronide [extracellular space] <=> 4-OH-midazolam-glucuronide [periplasm]

76. Glucuronate transport in via proton symport 4-OH-midazolam-glucuronide, periplasmatic (4HMDGLUCt2pp)
   4-OH-midazolam-glucuronide [periplasm] + H+ [periplasm] => 4-OH-midazolam-glucuronide [cytosol] + H+ [cytosol]

77. (4-hydroxyphenyl)acetaldehyde diffusion extracellular to periplasm (4HOXPACDtex)
   (4-hydroxyphenyl)acetaldehyde [extracellular space] <=> (4-hydroxyphenyl)acetaldehyde [periplasm]

78. (4-hydroxyphenyl)acetaldehyde transport in via proton symport reversible, periplasmatic (4HOXPACDt2rpp)
   (4-hydroxyphenyl)acetaldehyde [periplasm] + H+ [periplasm] <=> (4-hydroxyphenyl)acetaldehyde [cytosol] + H+ [cytosol]

79. beta-glucuronidase reaction product export 4-OH-midazolam, periplasmatic (4OHMDZtepp)
   4-OH-midazolam [cytosol] => 4-OH-midazolam [periplasm]

80. 4-OH-midazolam diffusion extracellular to periplasm (4OHMDZtex)
   4-OH-midazolam [extracellular space] <=> 4-OH-midazolam [periplasm]

81. 4-Hydroxydiclofenac Glucuronide diffusion extracellular to periplasm (4OH_DCF_GLCtex)
   4-Hydroxydiclofenac Glucuronide [extracellular space] <=> 4-Hydroxydiclofenac Glucuronide [periplasm]

82. Glucuronate transport in via proton symport 4-Hydroxydiclofenac Glucuronide, periplasmatic (4OH_DCF_GLCt2pp)
   4-Hydroxydiclofenac Glucuronide [periplasm] + H+ [periplasm] => 4-Hydroxydiclofenac Glucuronide [cytosol] + H+ [cytosol]

83. beta-glucuronidase reaction product export 4-Hydroxydiclofenac, periplasmatic (4OH_DCFtepp)
   4-Hydroxydiclofenac [cytosol] => 4-Hydroxydiclofenac [periplasm]

84. 4-Hydroxydiclofenac diffusion extracellular to periplasm (4OH_DCFtex)
   4-Hydroxydiclofenac [extracellular space] <=> 4-Hydroxydiclofenac [periplasm]

85. 4-Hydroxybenzyl Ketoprofen Glucuronide diffusion extracellular to periplasm (4OH_KP_GLCtex)
   4-Hydroxybenzyl Ketoprofen Glucuronide [extracellular space] <=> 4-Hydroxybenzyl Ketoprofen Glucuronide [periplasm]

86. Glucuronate transport in via proton symport 4-Hydroxybenzyl Ketoprofen Glucuronide, periplasmatic (4OH_KP_GLCt2pp)
   4-Hydroxybenzyl Ketoprofen Glucuronide [periplasm] + H+ [periplasm] => 4-Hydroxybenzyl Ketoprofen Glucuronide [cytosol] + H+ [cytosol]

87. beta-glucuronidase reaction product export 4-Hydroxybenzyl Ketoprofen, periplasmatic (4OH_KPtepp)
   4-Hydroxybenzyl Ketoprofen [cytosol] => 4-Hydroxybenzyl Ketoprofen [periplasm]

88. 4-Hydroxybenzyl Ketoprofen diffusion extracellular to periplasm (4OH_KPtex)
   4-Hydroxybenzyl Ketoprofen [extracellular space] <=> 4-Hydroxybenzyl Ketoprofen [periplasm]

89. 4-Hydroxy Levamisole Glucuronide diffusion extracellular to periplasm (4OH_LEVOLE_GLCtex)
   4-Hydroxy Levamisole Glucuronide [extracellular space] <=> 4-Hydroxy Levamisole Glucuronide [periplasm]

90. Glucuronate transport in via proton symport 4-Hydroxy Levamisole Glucuronide, periplasmatic (4OH_LEVOLE_GLCt2pp)
   4-Hydroxy Levamisole Glucuronide [periplasm] + H+ [periplasm] => 4-Hydroxy Levamisole Glucuronide [cytosol] + H+ [cytosol]

91. beta-glucuronidase reaction product export 4-Hydroxy Levamisole (M1), periplasmatic (4OH_LEVOLEtepp)
   4-Hydroxy Levamisole (M1) [cytosol] => 4-Hydroxy Levamisole (M1) [periplasm]

92. 4-Hydroxy Levamisole (M1) diffusion extracellular to periplasm (4OH_LEVOLEtex)
   4-Hydroxy Levamisole (M1) [extracellular space] <=> 4-Hydroxy Levamisole (M1) [periplasm]

93. 4-Hydroxymethamphetamine Glucuronide diffusion extracellular to periplasm (4OH_METH_GLCtex)
   4-Hydroxymethamphetamine Glucuronide [extracellular space] <=> 4-Hydroxymethamphetamine Glucuronide [periplasm]

94. Glucuronate transport in via proton symport 4-Hydroxymethamphetamine Glucuronide, periplasmatic (4OH_METH_GLCt2pp)
   4-Hydroxymethamphetamine Glucuronide [periplasm] + H+ [periplasm] => 4-Hydroxymethamphetamine Glucuronide [cytosol] + H+ [cytosol]

95. beta-glucuronidase reaction product export 4-Hydroxymethamphetamine, periplasmatic (4OH_METHtepp)
   4-Hydroxymethamphetamine [cytosol] => 4-Hydroxymethamphetamine [periplasm]

96. 4-Hydroxymethamphetamine diffusion extracellular to periplasm (4OH_METHtex)
   4-Hydroxymethamphetamine [extracellular space] <=> 4-Hydroxymethamphetamine [periplasm]

97. 4-Hydroxypropranolol Glucuronide diffusion extracellular to periplasm (4OH_PROPL_GLCtex)
   4-Hydroxypropranolol Glucuronide [extracellular space] <=> 4-Hydroxypropranolol Glucuronide [periplasm]

98. Glucuronate transport in via proton symport 4-Hydroxypropranolol Glucuronide, periplasmatic (4OH_PROPL_GLCt2pp)
   4-Hydroxypropranolol Glucuronide [periplasm] + H+ [periplasm] => 4-Hydroxypropranolol Glucuronide [cytosol] + H+ [cytosol]

99. beta-glucuronidase reaction product export 4-Hydroxypropanolol, periplasmatic (4OH_PROPLtepp)
   4-Hydroxypropanolol [cytosol] => 4-Hydroxypropanolol [periplasm]

100. 4-Hydroxypropanolol diffusion extracellular to periplasm (4OH_PROPLtex)
   4-Hydroxypropanolol [extracellular space] <=> 4-Hydroxypropanolol [periplasm]

101. 4-Hydroxy Triazolam Glucuronide diffusion extracellular to periplasm (4OH_TRZ_GLCtex)
   4-Hydroxy Triazolam Glucuronide [extracellular space] <=> 4-Hydroxy Triazolam Glucuronide [periplasm]

102. Glucuronate transport in via proton symport 4-Hydroxy Triazolam Glucuronide, periplasmatic (4OH_TRZ_GLCt2pp)
   4-Hydroxy Triazolam Glucuronide [periplasm] + H+ [periplasm] => 4-Hydroxy Triazolam Glucuronide [cytosol] + H+ [cytosol]

103. beta-glucuronidase reaction product export 4-Hydroxytriazolam, periplasmatic (4OH_TRZtepp)
   4-Hydroxytriazolam [cytosol] => 4-Hydroxytriazolam [periplasm]

104. 4-Hydroxytriazolam diffusion extracellular to periplasm (4OH_TRZtex)
   4-Hydroxytriazolam [extracellular space] <=> 4-Hydroxytriazolam [periplasm]

105. 4-Hydroxyvoriconazole Glucuronide diffusion extracellular to periplasm (4OH_VCZ_GLCtex)
   4-Hydroxyvoriconazole Glucuronide [extracellular space] <=> 4-Hydroxyvoriconazole Glucuronide [periplasm]

106. Glucuronate transport in via proton symport 4-Hydroxyvoriconazole Glucuronide, periplasmatic (4OH_VCZ_GLCt2pp)
   4-Hydroxyvoriconazole Glucuronide [periplasm] + H+ [periplasm] => 4-Hydroxyvoriconazole Glucuronide [cytosol] + H+ [cytosol]

107. beta-glucuronidase reaction product export 4-Hydroxyvoriconazole, periplasmatic (4OH_VCZtepp)
   4-Hydroxyvoriconazole [cytosol] => 4-Hydroxyvoriconazole [periplasm]

108. 4-Hydroxyvoriconazole diffusion extracellular to periplasm (4OH_VCZtex)
   4-Hydroxyvoriconazole [extracellular space] <=> 4-Hydroxyvoriconazole [periplasm]

109. 5-aminosalicylic acid (Mesalamine) diffusion extracellular to periplasm (5ASAtex)
   5-Aminosalicylic Acid (Mesalamine) [extracellular space] <=> 5-Aminosalicylic Acid (Mesalamine) [periplasm]

110. 5-aminosalicylic acid permease, periplasmatic (5ASAppp)
   5-Aminosalicylic Acid (Mesalamine) [periplasm] <=> 5-Aminosalicylic Acid (Mesalamine) [cytosol]

111. 5-Fluorouracil diffusion extracellular to periplasm (5FURAtex)
   5-Fluorouracil [extracellular space] <=> 5-Fluorouracil [periplasm]

112. 5-Fluorouracil transport via Faciliated Diffusion, periplasmatic (5FURAtpp)
   5-Fluorouracil [periplasm] <=> 5-Fluorouracil [cytosol]

113. 5-Methyltetrahydrofolate diffusion extracellular to periplasm (5MTHFtex)
   5-Methyltetrahydrofolate [extracellular space] <=> 5-Methyltetrahydrofolate [periplasm]

114. 5-hydroxy-fluvastatin-glucuronide diffusion extracellular to periplasm (5OHFVSGLUtex)
   5-hydroxy-fluvastatin-glucuronide [extracellular space] <=> 5-hydroxy-fluvastatin-glucuronide [periplasm]

115. Glucuronate transport in via proton symport 5-hydroxy-fluvastatin-glucuronide, periplasmatic (5OHFVSGLUt2pp)
   5-hydroxy-fluvastatin-glucuronide [periplasm] + H+ [periplasm] => 5-hydroxy-fluvastatin-glucuronide [cytosol] + H+ [cytosol]

116. beta-glucuronidase reaction product export 5-hydroxy-fluvastatin, periplasmatic (5OHFVStepp)
   5-hydroxy-fluvastatin [cytosol] => 5-hydroxy-fluvastatin [periplasm]

117. 5-hydroxy-fluvastatin diffusion extracellular to periplasm (5OHFVStex)
   5-hydroxy-fluvastatin [extracellular space] <=> 5-hydroxy-fluvastatin [periplasm]

118. 5-Hydroxy-Sulfapyridine-O-Glucuronide diffusion extracellular to periplasm (5OH_SULFP_GLCtex)
   5-Hydroxy-Sulfapyridine-O-Glucuronide [extracellular space] <=> 5-Hydroxy-Sulfapyridine-O-Glucuronide [periplasm]

119. Glucuronate transport in via proton symport 5-Hydroxy-Sulfapyridine-O-Glucuronide, periplasmatic (5OH_SULFP_GLCt2pp)
   5-Hydroxy-Sulfapyridine-O-Glucuronide [periplasm] + H+ [periplasm] => 5-Hydroxy-Sulfapyridine-O-Glucuronide [cytosol] + H+ [cytosol]

120. beta-glucuronidase reaction product export 5-Hydroxy-Sulfapyridine, periplasmatic (5OH_SULFPtepp)
   5-Hydroxy-Sulfapyridine [cytosol] => 5-Hydroxy-Sulfapyridine [periplasm]

121. 5-Hydroxy-Sulfapyridine diffusion extracellular to periplasm (5OH_SULFPtex)
   5-Hydroxy-Sulfapyridine [extracellular space] <=> 5-Hydroxy-Sulfapyridine [periplasm]

122. 6-beta-OH-gliclazide-glucuronide diffusion extracellular to periplasm (6BHGLZGLCtex)
   6-beta-OH-gliclazide-glucuronide [extracellular space] <=> 6-beta-OH-gliclazide-glucuronide [periplasm]

123. Glucuronate transport in via proton symport 6-beta-OH-gliclazide-glucuronide, periplasmatic (6BHGLZGLCt2pp)
   6-beta-OH-gliclazide-glucuronide [periplasm] + H+ [periplasm] => 6-beta-OH-gliclazide-glucuronide [cytosol] + H+ [cytosol]

124. beta-glucuronidase reaction product export 6-beta-OH-gliclazide, periplasmatic (6BHGLZtepp)
   6-beta-OH-gliclazide [cytosol] => 6-beta-OH-gliclazide [periplasm]

125. 6-beta-OH-gliclazide diffusion extracellular to periplasm (6BHGLZtex)
   6-beta-OH-gliclazide [extracellular space] <=> 6-beta-OH-gliclazide [periplasm]

126. 6-hydroxy-fluvastatin-glucuronide diffusion extracellular to periplasm (6OHFVSGLUtex)
   6-hydroxy-fluvastatin-glucuronide [extracellular space] <=> 6-hydroxy-fluvastatin-glucuronide [periplasm]

127. Glucuronate transport in via proton symport 6-hydroxy-fluvastatin-glucuronide, periplasmatic (6OHFVSGLUt2pp)
   6-hydroxy-fluvastatin-glucuronide [periplasm] + H+ [periplasm] => 6-hydroxy-fluvastatin-glucuronide [cytosol] + H+ [cytosol]

128. beta-glucuronidase reaction product export 6-hydroxy-fluvastatin, periplasmatic (6OHFVStepp)
   6-hydroxy-fluvastatin [cytosol] => 6-hydroxy-fluvastatin [periplasm]

129. 6-hydroxy-fluvastatin diffusion extracellular to periplasm (6OHFVStex)
   6-hydroxy-fluvastatin [extracellular space] <=> 6-hydroxy-fluvastatin [periplasm]

130. 7-Aminoclonazepam diffusion extracellular to periplasm (7A_CZPtex)
   7-Aminoclonazepam [extracellular space] <=> 7-Aminoclonazepam [periplasm]

131. 7-beta-OH-gliclazide-glucuronide diffusion extracellular to periplasm (7BHGLZGLCtex)
   7-beta-OH-gliclazide-glucuronide [extracellular space] <=> 7-beta-OH-gliclazide-glucuronide [periplasm]

132. Glucuronate transport in via proton symport (in),7-beta-OH-gliclazide-glucuronide, periplasmatic (7BHGLZGLCt2pp)
   7-beta-OH-gliclazide-glucuronide [periplasm] + H+ [periplasm] => 7-beta-OH-gliclazide-glucuronide [cytosol] + H+ [cytosol]

133. beta-glucuronidase reaction product export,7-beta-OH-gliclazide, periplasmatic (7BHGLZtepp)
   7-beta-OH-gliclazide [cytosol] => 7-beta-OH-gliclazide [periplasm]

134. 7-beta-OH-gliclazide diffusion extracellular to periplasm (7BHGLZtex)
   7-beta-OH-gliclazide [extracellular space] <=> 7-beta-OH-gliclazide [periplasm]

135. 7-Dehydrochenodeoxycholate diffusion extracellular to periplasm (7DHCDCHOLtex)
   7-Dehydrochenodeoxycholate [extracellular space] <=> 7-Dehydrochenodeoxycholate [periplasm]

136. 3alpha,12alpha-Dihydroxy-7-oxo-5beta-cholanate diffusion extracellular to periplasm (7OCHOLATEtex)
   3alpha,12alpha-Dihydroxy-7-oxo-5beta-cholanate [extracellular space] <=> 3alpha,12alpha-Dihydroxy-7-oxo-5beta-cholanate [periplasm]

137. Bile acid transport, 7-Dehydrocholate, periplasmatic (BIACt4pp)
   3alpha,12alpha-Dihydroxy-7-oxo-5beta-cholanate [periplasm] + H+ [periplasm] <=> 3alpha,12alpha-Dihydroxy-7-oxo-5beta-cholanate [cytosol] + H+ [cytosol]

138. 7-hydroxy-Efavirenz Glucuronide diffusion extracellular to periplasm (7OH_EFV_GLCtex)
   7-hydroxy-Efavirenz Glucuronide [extracellular space] <=> 7-hydroxy-Efavirenz Glucuronide [periplasm]

139. Glucuronate transport in via proton symport 7-hydroxy-Efavirenz Glucuronide, periplasmatic (7OH_EFV_GLCt2pp)
   7-hydroxy-Efavirenz Glucuronide [periplasm] + H+ [periplasm] => 7-hydroxy-Efavirenz Glucuronide [cytosol] + H+ [cytosol]

140. beta-glucuronidase reaction product export 7-hydroxy-Efavirenz, periplasmatic (7OH_EFVtepp)
   7-hydroxy-Efavirenz [cytosol] => 7-hydroxy-Efavirenz [periplasm]

141. 7-hydroxy-Efavirenz diffusion extracellular to periplasm (7OH_EFVtex)
   7-hydroxy-Efavirenz [extracellular space] <=> 7-hydroxy-Efavirenz [periplasm]

142. 8,14-Dihydroxyefavirenz Glucuronide diffusion extracellular to periplasm (814DIOH_EFV_GLCtex)
   8,14-Dihydroxyefavirenz Glucuronide [extracellular space] <=> 8,14-Dihydroxyefavirenz Glucuronide [periplasm]

143. Glucuronate transport in via proton symport 8 14-Dihydroxyefavirenz Glucuronide, periplasmatic (814DIOH_EFV_GLCt2pp)
   8,14-Dihydroxyefavirenz Glucuronide [periplasm] + H+ [periplasm] => 8,14-Dihydroxyefavirenz Glucuronide [cytosol] + H+ [cytosol]

144. beta-glucuronidase reaction product export 8 14-Dihydroxyefavirenz, periplasmatic (814DIOH_EFVtepp)
   8,14-Dihydroxyefavirenz [cytosol] => 8,14-Dihydroxyefavirenz [periplasm]

145. 8,14-Dihydroxyefavirenz diffusion extracellular to periplasm (814DIOH_EFVtex)
   8,14-Dihydroxyefavirenz [extracellular space] <=> 8,14-Dihydroxyefavirenz [periplasm]

146. 8-hydroxy-Efavirenz Glucuronide diffusion extracellular to periplasm (8OH_EFV_GLCtex)
   8-hydroxy-Efavirenz Glucuronide [extracellular space] <=> 8-hydroxy-Efavirenz Glucuronide [periplasm]

147. Glucuronate transport in via proton symport 8-hydroxy-Efavirenz Glucuronide, periplasmatic (8OH_EFV_GLCt2pp)
   8-hydroxy-Efavirenz Glucuronide [periplasm] + H+ [periplasm] => 8-hydroxy-Efavirenz Glucuronide [cytosol] + H+ [cytosol]

148. beta-glucuronidase reaction product export 8-hydroxy-Efavirenz, periplasmatic (8OH_EFVtepp)
   8-hydroxy-Efavirenz [cytosol] => 8-hydroxy-Efavirenz [periplasm]

149. 8-hydroxy-Efavirenz diffusion extracellular to periplasm (8OH_EFVtex)
   8-hydroxy-Efavirenz [extracellular space] <=> 8-hydroxy-Efavirenz [periplasm]

150. N-Acetyl-5-Aminosalicylic Acid permease, periplasmatic (AC5ASAppp)
   N-Acetyl-5-Aminosalicylic Acid [cytosol] <=> N-Acetyl-5-Aminosalicylic Acid [periplasm]

151. N-Acetyl-5-Aminosalicylic Acid diffusion extracellular to periplasm (AC5ASAtex)
   N-Acetyl-5-Aminosalicylic Acid [extracellular space] <=> N-Acetyl-5-Aminosalicylic Acid [periplasm]

152. acetaldehyde diffusion extracellular to periplasm (ACALDtex)
   Acetaldehyde [extracellular space] <=> Acetaldehyde [periplasm]

153. Acetaldehyde Reversible Transport, periplasmatic (ACALDtpp)
   Acetaldehyde [periplasm] <=> Acetaldehyde [cytosol]

154. N-acetyl-D-glucosamine diffusion extracellular to periplasm (ACGAMtex)
   N-acetyl-D-glucosamine [extracellular space] <=> N-acetyl-D-glucosamine [periplasm]

155. N-Acetyl-D-glucosamine transport via PEP:Pyr PTS, periplasmatic (ACGAptspp)
   N-acetyl-D-glucosamine [periplasm] + Phosphoenolpyruvate [cytosol] => N-acetyl-D-glucosamine 6-phosphate(2-) [cytosol] + Pyruvate [cytosol]

156. N-Acetylisoniazid permease, periplasmatic (ACISNZDppp)
   N-Acetylisoniazid [cytosol] <=> N-Acetylisoniazid [periplasm]

157. N-Acetylisoniazid diffusion extracellular to periplasm (ACISNZDtex)
   N-Acetylisoniazid [extracellular space] <=> N-Acetylisoniazid [periplasm]

158. Acetaminophen glucuronide diffusion extracellular to periplasm (ACMPGLUtex)
   Acetaminophen glucuronide [extracellular space] <=> Acetaminophen glucuronide [periplasm]

159. Glucuronate transport in via proton symport Acetaminophen glucuronide, periplasmatic (ACMPGLUt2pp)
   Acetaminophen glucuronide [periplasm] + H+ [periplasm] => Acetaminophen glucuronide [cytosol] + H+ [cytosol]

160. Acetaminophen Glucuronide diffusion extracellular to periplasm (ACMP_GLCtex)
   Acetaminophen Glucuronide [extracellular space] <=> Acetaminophen Glucuronide [periplasm]

161. Glucuronate transport in via proton symport Acetaminophen Glucuronide, periplasmatic (ACMP_GLCt2pp)
   Acetaminophen Glucuronide [periplasm] + H+ [periplasm] => Acetaminophen Glucuronide [cytosol] + H+ [cytosol]

162. beta-glucuronidase reaction product export Acetaminophen, periplasmatic (ACMPtepp)
   acetaminophen/ paracetamol [cytosol] => acetaminophen/ paracetamol [periplasm]

163. acetaminophen/ paracetamol diffusion extracellular to periplasm (ACMPtex)
   acetaminophen/ paracetamol [extracellular space] <=> acetaminophen/ paracetamol [periplasm]

164. Acetyl 4-Aminobenzoylglycine Glucuronide diffusion extracellular to periplasm (AC_AMN_B_GLY_GLCtex)
   Acetyl 4-Aminobenzoylglycine Glucuronide [extracellular space] <=> Acetyl 4-Aminobenzoylglycine Glucuronide [periplasm]

165. Glucuronate transport in via proton symport Acetyl 4-Aminobenzoylglycine Glucuronide, periplasmatic (AC_AMN_B_GLY_GLCt2pp)
   Acetyl 4-Aminobenzoylglycine Glucuronide [periplasm] + H+ [periplasm] => Acetyl 4-Aminobenzoylglycine Glucuronide [cytosol] + H+ [cytosol]

166. beta-glucuronidase reaction product export Acetyl 4-Aminobenzoylglycine, periplasmatic (AC_AMN_B_GLYtepp)
   Acetyl 4-Aminobenzoylglycine [cytosol] => Acetyl 4-Aminobenzoylglycine [periplasm]

167. Acetyl 4-Aminobenzoylglycine diffusion extracellular to periplasm (AC_AMN_B_GLYtex)
   Acetyl 4-Aminobenzoylglycine [extracellular space] <=> Acetyl 4-Aminobenzoylglycine [periplasm]

168. acetate diffusion extracellular to periplasm (ACtex)
   Acetate [extracellular space] <=> Acetate [periplasm]

169. acetate transporter, periplasmatic (ACtrpp)
   Acetate [periplasm] <=> Acetate [cytosol]

170. Adenosine diffusion extracellular to periplasm (ADNtex)
   Adenosine [extracellular space] <=> Adenosine [periplasm]

171. Adenosine Transport Cnt3, periplasmatic (ADNCNT3tcpp)
   Adenosine [periplasm] + H+ [periplasm] <=> Adenosine [cytosol] + H+ [cytosol]

172. Adenosylcobalamin diffusion extracellular to periplasm (ADOCBLtex)
   Adenosylcobalamin [extracellular space] <=> Adenosylcobalamin [periplasm]

173. Adenosylcobalamin transport via ABC system, periplasmatic (ADOCBLabcpp)
   Adenosylcobalamin [periplasm] + ATP [cytosol] + H2O [cytosol] => Adenosylcobalamin [cytosol] + ADP [cytosol] + H+ [cytosol] + phosphate [cytosol]